E. coli iJR904 (bioasp/meneco-pp): Reactions with no subsystem
Organism: an organism or community that the file does not name
8 reactions.

reaction | equation | compartment | EC | gene rule | PMID
ACCOACr | Acetyl-CoA + ATP C10H12N5O13P3 + Bicarbonate <-> ADP C10H12N5O10P2 + Malonyl CoA C24H33N7O19P3S + H+ + Phosphate | cytosol | - | - | -
AMANAPE | N-Acetyl-D-mannosamine 6-phosphate -> N-Acetyl-D-glucosamine 6-phosphate | cytosol | - | - | -
DBTSr | ATP C10H12N5O13P3 + CO2 + 7,8-Diaminononanoate <-> ADP C10H12N5O10P2 + 3 H+ + Phosphate + Dethiobiotin | cytosol | - | - | -
DHQD | 3-Dehydroquinate <-> H2O + 3-Dehydroshikimate | cytosol | - | - | -
IPDDIi | Isopentenyl diphosphate -> Dimethylallyl diphosphate | cytosol | - | - | -
KARA1i | (S)-2-Acetolactate + H+ + NADPH -> (R)-2,3-Dihydroxy-3-methylbutanoate + NADP+ | cytosol | - | - | -
LCAD | H2O + lald-L + NAD+ <-> 2 H+ + lac-L + NADH | cytosol | - | - | -
UAG2Ei | UDP-N-acetyl-D-glucosamine -> UDP-N-acetyl-D-mannosamine | cytosol | - | - | -